De Novo Triacylglycerol Biosynthesis TG(i-24:0/14:0/12:0) (SMP0149483)

Organism: Mus musculus
Category: Metabolite Pathway / Metabolic

Reactions among these elements
1. Dihydroxyacetone phosphate + NADH => Glycerol 3-phosphate + NAD; enzyme: Glycerol-3-phosphate dehydrogenase [NAD(+)], cytoplasmic (Gpd1)
2. Isotetracosanoyl-CoA + Glycerol 3-phosphate => Coenzyme A + LysoPA(i-24:0/0:0); enzyme: Glycerol-3-phosphate acyltransferase (Gpam)
3. LysoPA(i-24:0/0:0) + Tetradecanoyl-CoA  => Coenzyme A + PA(i-24:0/14:0); enzyme: 1-Acyl-sn-glycerol-3-phosphate acyltransferase (Agpat2)
4. PA(i-24:0/14:0) + Water => DG(i-24:0/14:0/0:0) + Phosphate; enzyme: Phosphatidate phosphatase (Lpin1)
5. DG(i-24:0/14:0/0:0) + Lauroyl-CoA => TG(i-24:0/14:0/12:0) + Coenzyme A; enzyme: Diacylglycerol O-acyltransferase

Proteins
Glycerol-3-phosphate dehydrogenase [NAD(+)], cytoplasmic (Gpd1, P13707)

Metabolites
Coenzyme A; DG(i-24:0/14:0/0:0); Dihydroxyacetone phosphate; Glycerol 3-phosphate; Hydrogen Ion; Isotetracosanoyl-CoA; Lauroyl-CoA; LysoPA(i-24:0/0:0); NAD; NADH; PA(i-24:0/14:0); Phosphate; Tetradecanoyl-CoA ; TG(i-24:0/14:0/12:0); Water

Summary
A triglyceride (TG, triacylglycerol, TAG, or triacylglyceride) is an ester derived from glycerol and three fatty acids. Triglycerides are the main constituents of body fat in humans and other animals, as well as vegetable fat. They are also present in the blood to enable the bidirectional transference of adipose fat and blood glucose from the liver, and are a major component of human skin oils. (Wikipedia) De novo biosynthesis of triglycerides is also known as the phosphatidic acid pathway, and it is mainly associated with the liver and adipose tissue. All membrane-localized enzymes are coloured dark green in the image. First, dihydroxyacetone phosphate (or glycerone phosphate) from glycolysis is used by the cytosolic enzyme glycerol-3-phosphate dehydrogenase [NAD(+)] to synthesize sn-glycerol 3-phosphate. Second, the mitochondrial outer membrane enzyme glycerol-3-phosphate acyltransferase esterifies an acyl-group to the sn-1 position of sn-glycerol 3-phosphate to form 1-acyl-sn-glycerol 3-phosphate (lysophosphatidic acid or LPA). The next three steps are localized to the endoplasmic reticulum membrane. The enzyme 1-acyl-sn-glycerol-3-phosphate acyltransferase converts LPA into phosphatidic acid (1,2-diacyl-sn-glycerol 3-phosphate) by esterifying an acyl-group to the sn-2 position of the glycerol backbone. Next, magnesium-dependent phosphatidate phosphatase catalyzes the conversion of phosphatidic acid into diacylglycerol. Last, the enzyme diacylglycerol O-acyltransferase synthesizes triacylglycerol from diacylglycerol and a fatty acyl-CoA.

References
PMID 3027100, PMID 3755721, PMID 3015943, PMID 1721057, PMID 16682971, PMID 16141072, PMID 9299423, PMID 14656967, PMID 15367102, PMID 11792863, PMID 11138012, PMID 9789033